EMBL GEMs Clostridium papyrosolvens DSM 2782: genome-scale metabolic model of Clostridium papyrosolvens DSM 2782
Built automatically with CarveMe from the RefSeq genome (Machado et al. 2018, PMID 30192979).

The model has 1446 reactions, 1086 metabolites and 727 genes. Metabolites by compartment: cytosol 762, extracellular space 166, periplasm 158.
The model file names no subsystems; reactions are grouped by the subsystem or pathway that their identifiers have in BiGG, VMH, KEGG or MetaCyc, so a group may be only a fragment of its pathway.

Subsystems (reactions, genes):
- Exchange and demand reactions: 167, 0
- Glycerophospholipid metabolism: 109, 14
- Cofactor and Prosthetic Group Biosynthesis: 108, 97
- Cell Envelope Biosynthesis: 106, 45
- Transport, Inner Membrane: 105, 39
- Nucleotide Salvage Pathway: 81, 45
- Alternate Carbon Metabolism: 74, 82
- Transport: 61, 79
- Transport, Outer Membrane Porin: 60, 1
- Membrane Lipid Metabolism: 42, 22
- Inorganic Ion Transport and Metabolism: 33, 21
- Transport, extracellular: 31, 15
- Arginine and proline metabolism: 30, 26
- Tyrosine, Tryptophan, and Phenylalanine Metabolism: 23, 43
- Purine and Pyrimidine Biosynthesis: 22, 22
- Murein Recycling: 19, 10
- Methionine Metabolism: 19, 15
- Glycolysis / Gluconeogenesis: 18, 29
- Reactions with no subsystem: 17, 18
- Valine, leucine, and isoleucine metabolism: 14, 17
- Amino Acid Metabolism: 13, 10
- Folate Metabolism: 13, 10
- Transport, Outer Membrane: 12, 1
- Murein Biosynthesis: 11, 4
- Threonine and Lysine Metabolism: 10, 14
- Amino acids and related molecules: 9, 7
- Histidine metabolism: 9, 12
- Pentose phosphate pathway: 9, 15
- Membrane Metabolism: 9, 6
- Pyruvate metabolism: 8, 11
- Alanine and Aspartate Metabolism: 8, 16
- 4 hydroxyphenylacetate catabolism: 7, 1
- Citric Acid Cycle: 7, 9
- Cysteine Metabolism: 7, 11
- Carbohydrates and related molecules: 7, 4
- Glycine and Serine Metabolism: 7, 7
- PHAs Metabolism: 6, 1
- Oxidative Phosphorylation: 6, 5
- Energy Metabolism: 6, 12
- Mannan Metabolism: 6, 2
- Xylan Metabolism: 6, 5
- Vitamins and Cofactor Biosynthesis: 6, 5
- Methylglyoxal Metabolism: 5, 8
- Fatty Acid Metabolism: 5, 0
- Glucan Metabolism: 5, 3
- Nucleotide Metabolism: 4, 4
- Aromatic Compound degradation: 4, 0
- Butanoate metabolism: 4, 2
- Fatty acid synthesis: 4, 2
- Glutamate metabolism: 4, 9
- NAD Metabolism: 4, 2
- Lipids: 3, 3
- Fatty Acid Degradation: 3, 4
- Lysine biosynthesis: 3, 2
- Aromatic Compounds Degradation, Toluene Pathway: 3, 0
- Pyrimidine metabolism: 3, 3
- Folate biosynthesis: 3, 2
- Fatty acid activation: 3, 4
- Membrane bioenergetics: 3, 3
- Anaplerotic Reactions: 3, 3
- Pentose and glucuronate interconversions: 2, 2
- Propanoate metabolism: 2, 1
- Thiamine metabolism: 2, 1
- Glycerolipid metabolism: 2, 3
- Tryptophan metabolism: 2, 6
- Sulfur metabolism: 2, 1
- Starch and sucrose metabolism: 2, 2
- Cellulose Metabolism: 2, 2
- cyanophycin metabolism: 2, 2
- Riboflavin metabolism: 2, 2
- Polyprenyl Metabolism: 2, 1
- Glutathione metabolism: 2, 1
- Fructose and mannose metabolism: 2, 3
- Biomass and maintenance functions: 2, 4
- Nitrogen metabolism: 2, 0
- Glycine, serine, alanine, and threonine metabolism: 2, 2
- Phenylalanine, tyrosine and tryptophan biosynthesis: 1, 2
- ATP-driven transport: 1, 3
- Glycine, serine and threonine metabolism: 1, 0
- Other Amino Acid Metabolism: 1, 1
- Alternate Carbon and Nitrogen source, Amines and Polyamines Metabolism: 1, 1
- Wood Ljungadhl Pathway: 1, 1
- Phosphate and sulfur: 1, 0
- Galactose metabolism: 1, 2
- Glyoxylate Metabolism: 1, 1
- Nitrite metabolism: 1, 1
- Tyrosine metabolism: 1, 1
- Terpenoid backbone biosynthesis: 1, 0
- Central Metabolism: 1, 1
- Fatty acid elongation: 1, 2
- Laminarine Metabolism: 1, 2
- Inositol phosphate metabolism: 1, 0
- Nicotinate and nicotinamide metabolism: 1, 1
- Nitrate Reduction Pathway: 1, 0
- TCA cycle: 1, 4
- Nucleotides and nucleic acids: 1, 1
- Raffinose Metabolism: 1, 1
- Secondary transporters: 1, 0
- Glycogen and sucrose metabolism: 1, 0
- Glyoxylate and dicarboxylate metabolism: 1, 0
- Oxidoreduction of electron transfer metabolites: 1, 0
- SUC transport: 1, 0
- Aminosugar metabolism: 1, 1

Biomass reaction Biomass reaction: 0.000215957 10-Formyltetrahydrofolate + 0.497466 L-Alanine + 0.000215957 S-Adenosyl-L-methionine + 0.286451 L-Arginine + 0.233442 L-Asparagine + 0.233442 L-Aspartate + 52.4155 ATP + 0.00504062 Calcium + 0.00504062 Chloride + 0.000557809 Coenzyme A + 9.68419e-05 Co2+ + 0.129292 CTP + 0.000686609 Cu2+ + 0.0886878 L-Cysteine + 0.0253397 DATP + 0.0261638 DCTP + 0.0261638 DGTP + 0.0253397 DTTP + 0.000215957 Flavin adenine dinucleotide oxidized + 0.00650293 Fe2+ + 0.00756142 Fe3+ + 0.254849 L-Glutamine + 0.254849 L-Glutamate + 0.59329 Glycine + 0.208303 GTP + 47.0666 H2O + 0.0917461 L-Histidine + 0.281354 L-Isoleucine + 0.189029 Potassium + 0.436303 L-Leucine + 0.332324 L-Lysine + 0.148832 L-Methionine + 0.00840103 Magnesium + 0.000215957 5,10-Methylenetetrahydrofolate + 0.000669178 Mn2+ + 9.68419e-05 Menaquinol 8 + 0.00177318 Nicotinamide adenine dinucleotide + 0.000432883 Nicotinamide adenine dinucleotide phosphate + 0.179414 L-Phenylalanine + 0.214074 L-Proline + 0.000215957 Pyridoxal 5'-phosphate + 0.000215957 Riboflavin + 0.208977 L-Serine + 0.004201 Sulfate + 0.000215957 5,6,7,8-Tetrahydrofolate + 0.000215957 Thiamine diphosphate + 0.245675 L-Threonine + 0.0550478 L-Tryptophan + 0.133541 L-Tyrosine + 0.0968419 Undecaprenyl-diphospho-N-acetylmuramoyl-(N-acetylglucosamine)-L-ala-D-glu-meso-2,6-diaminopimeloyl-D-ala-D-ala + 0.139553 UTP + 0.409798 L-Valine + 0.000330231 Zinc => 52.2462 ADP + 52.2462 H+ + 52.242 Phosphate + 0.749462 Diphosphate